Escherichia_coli_O157:H7_str._Sakai_Metacyc (JunGeng/Microbiota-D3): purine deoxyribonucleosides degradation II
Organism: Escherichia coli O157:H7 str. Sakai
3 reactions and 2 genes.

reaction | equation | compartment | EC | gene rule | PMID
deoxyguanosine phosphorylase | 2'-deoxyguanosine + phosphate <-> 2-deoxy-alpha-D-ribose 1-phosphate + guanine | system | 2.4.2.1 | deoD [NP_313370.1] | -
deoxyinosine phosphorylase | 2'-deoxyinosine + phosphate <-> 2-deoxy-alpha-D-ribose 1-phosphate + hypoxanthine | system | 2.4.2.1 | deoD [NP_313370.1] | -
deoxyadenosine deaminase | 2'-deoxyadenosine + H+ + H2O -> ammonium + 2'-deoxyinosine | system | 3.5.4.4 | add [NP_310358.1] | -

Genes: deoD, add